One subsystem of model_PKT_Acetone_iML1515 (anicetdji/metabolic-modelling), a genome-scale metabolic model of Escherichia coli str. K-12 substr. MG1655: 19 reactions and 21 genes.
The model file names no subsystems; reactions are grouped by the subsystem or pathway that their identifiers have in BiGG, VMH, KEGG or MetaCyc, so a group may be only a fragment of its pathway.

reaction | equation | compartment | EC | gene rule | PMID
Homoserine O-succinyltransferase | L-Homoserine + Succinyl-CoA -> CoA + O-Succinyl-L-homoserine | cytosol | 2.3.1.46 | metA [b4013] | -
O-succinylhomoserine lyase (L-cysteine) | L-Cysteine + O-Succinyl-L-homoserine -> L-Cystathionine + H+ + Succinate | cytosol | 2.5.1.48 | metB [b3939] | -
Cystathionine b-lyase | L-Cystathionine + H2O -> L-Homocysteine + Ammonium + Pyruvate | cytosol | 4.4.1.8 | metC [b3008] or malY [b1622] | -
Homocysteine S-methyltransferase | S-Adenosyl-L-methionine + L-Homocysteine -> S-Adenosyl-L-homocysteine + H+ + L-Methionine | cytosol | 2.1.1, 2.1.1.10 | mmuM [b0261] | -
S-adenosylhomocysteine nucleosidase | S-Adenosyl-L-homocysteine + H2O -> Adenine + S-Ribosyl-L-homocysteine | cytosol | 3.2.2.9 | mtn [b0159] | -
S-ribosylhomocysteine cleavage enzyme | S-Ribosyl-L-homocysteine -> 4,5-dihydroxy-2,3-pentanedione + L-Homocysteine | cytosol | 4.4.1.21 | luxS [b2687] | -
Autoinducer-2 kinase | ATP + 4,5-dihydroxy-2,3-pentanedione -> ADP + (4S)-4-hydroxy-5-phosphonooxypentane-2,3-dione + H+ | cytosol | - | lsrK [b1511] | -
Phospho-AI-2 isomerase | (4S)-4-hydroxy-5-phosphonooxypentane-2,3-dione -> 3-hydroxy-5-phosphonooxypentane-2,4-dione | cytosol | - | lsrG [b1518] | -
3-hydroxy-2,4-pentadione 5-phosphate thiolase | CoA + 3-hydroxy-5-phosphonooxypentane-2,4-dione -> Acetyl-CoA + Dihydroxyacetone phosphate | cytosol | - | lsrF [b1517] | -
L-amino acid N-acyltransferase | Acetyl-CoA + L-Methionine <-> N-Acetylmethionine + CoA + H+ | cytosol | - | mnaT [b1448] or yhhY [b3441] | -
4,5-dihydroxy-2,3-pentanedione cyclization (spontaneous) | 4,5-dihydroxy-2,3-pentanedione -> (2R,4S)-2-methyl-2,4-dihydroxydihydrofuran-3-one | cytosol | - | none (spontaneous) | -
(2R,4S)-2-methyl-2,3,3,4-tetrahydroxytetrahydrofuran synthesis (spontaneous) | H2O + (2R,4S)-2-methyl-2,4-dihydroxydihydrofuran-3-one -> (2R,4S)-2-methyl-2,3,3,4-tetrahydroxytetrahydrofuran | cytosol | - | none (spontaneous) | -
Homocysteine Methyltransferase | L-Homocysteine + S-Methyl-L-methionine -> H+ + 2 L-Methionine | cytosol | 2.1.1.10 | mmuM [b0261] | -
Methionine adenosyltransferase | ATP + H2O + L-Methionine -> S-Adenosyl-L-methionine + Phosphate + Diphosphate | cytosol | 2.5.1.6 | metK [b2942] | -
Methionine oxidation (spontaneous) | Hydrogen peroxide + L-Methionine -> H2O + L-Methionine Sulfoxide | cytosol | - | none (spontaneous) | -
L-methionine-S-oxide reductase | L-Methionine Sulfoxide + Reduced thioredoxin -> H2O + L-Methionine + Oxidized thioredoxin | cytosol | 1.8.4.13, 1.8.4.14 | (trxC [b2582] and msrA [b4219]) or (trxA [b3781] and msrA [b4219]) or (bisC [b3551] and trxC [b2582]) or (bisC [b3551] and trxA [b3781]) | -
Methionine oxidation 2 (spontaneous) | Hydrogen peroxide + L-Methionine -> H2O + L-methionine-R-sulfoxide | cytosol | - | none (spontaneous) | -
L-methionine-R-sulfoxide reductase | L-methionine-R-sulfoxide + Reduced thioredoxin -> H2O + L-Methionine + Oxidized thioredoxin | cytosol | 1.8.4.14 | (trxC [b2582] and msrB [b1778]) or (trxA [b3781] and msrB [b1778]) or (msrC [b1832] and trxA [b3781]) or (msrC [b1832] and trxC [b2582]) | -
Methionine synthase | 5-Methyltetrahydrofolate + L-Homocysteine -> H+ + L-Methionine + 5,6,7,8-Tetrahydrofolate | cytosol | 2.1.1.13 | metH [b4019] or metE [b3829] | -

Genes: mtn, lsrK, metC, malY, mmuM, metA, metK, mnaT, yhhY, metH, metE, trxC, msrA, trxA, bisC, msrB, msrC, lsrG, lsrF, luxS, metB

Subsystem: Methionine Metabolism